# Purine metabolism - Bacillus anthracis A16R
KEGG pathway banr00230
Organism: Bacillus anthracis A16R (Prokaryotes > Bacteria > Bacilli > Bacillus)
Derived from the reference map by orthology, which does not show that the pathway is active here.
Class: Metabolism > Nucleotide metabolism

De novo purine biosynthesis, PRPP + glutamine => IMP (module M00048, complete in this genome):
1) 5-Phospho-alpha-D-ribose 1-diphosphate + L-Glutamine => 5-Phosphoribosylamine. 5-Phosphoribosylamine + Diphosphate + L-Glutamate <=> L-Glutamine + 5-Phospho-alpha-D-ribose 1-diphosphate + H2O (R01072, EC 2.4.2.14). Catalysed by amidophosphoribosyltransferase: A16R_03370.
2) 5-Phosphoribosylamine => 5'-Phosphoribosylglycinamide. ATP + 5-Phosphoribosylamine + Glycine <=> ADP + Orthophosphate + 5'-Phosphoribosylglycinamide (R04144, EC 6.3.4.13). Catalysed by phosphoribosylamine---glycine ligase: A16R_03410.
3) 5'-Phosphoribosylglycinamide => 5'-Phosphoribosyl-N-formylglycinamide. 10-Formyltetrahydrofolate + 5'-Phosphoribosylglycinamide <=> Tetrahydrofolate + 5'-Phosphoribosyl-N-formylglycinamide (R04325, EC 2.1.2.2). Catalysed by phosphoribosylglycinamide formyltransferase 1: A16R_03390.
4) 5'-Phosphoribosyl-N-formylglycinamide => 2-(Formamido)-N1-(5'-phosphoribosyl)acetamidine. ATP + 5'-Phosphoribosyl-N-formylglycinamide + L-Glutamine + H2O <=> ADP + Orthophosphate + 2-(Formamido)-N1-(5'-phosphoribosyl)acetamidine + L-Glutamate (R04463, EC 6.3.5.3). Catalysed by phosphoribosylformylglycinamidine synthase subunit PurS: A16R_03330; phosphoribosylformylglycinamidine synthase subunit PurQ / glutaminase: A16R_58375; phosphoribosylformylglycinamidine synthase subunit PurL: A16R_03360.
5) 2-(Formamido)-N1-(5'-phosphoribosyl)acetamidine => Aminoimidazole ribotide. ATP + 2-(Formamido)-N1-(5'-phosphoribosyl)acetamidine <=> ADP + Orthophosphate + Aminoimidazole ribotide (R04208, EC 6.3.3.1). Catalysed by phosphoribosylformylglycinamidine cyclo-ligase: A16R_03380.
6) Aminoimidazole ribotide => 5-Carboxyamino-1-(5-phospho-D-ribosyl)imidazole. ATP + Aminoimidazole ribotide + HCO3- <=> ADP + Orthophosphate + 5-Carboxyamino-1-(5-phospho-D-ribosyl)imidazole (R07404, EC 6.3.4.18). Catalysed by 5-(carboxyamino)imidazole ribonucleotide synthase: A16R_03290.
7) 5-Carboxyamino-1-(5-phospho-D-ribosyl)imidazole <=> 1-(5-Phospho-D-ribosyl)-5-amino-4-imidazolecarboxylate (R07405, EC 5.4.99.18). Catalysed by 5-(carboxyamino)imidazole ribonucleotide mutase: A16R_03280.
8) 1-(5-Phospho-D-ribosyl)-5-amino-4-imidazolecarboxylate <=> 1-(5'-Phosphoribosyl)-5-amino-4-(N-succinocarboxamide)-imidazole. ATP + 1-(5-Phospho-D-ribosyl)-5-amino-4-imidazolecarboxylate + L-Aspartate <=> ADP + Orthophosphate + 1-(5'-Phosphoribosyl)-5-amino-4-(N-succinocarboxamide)-imidazole (R04591, EC 6.3.2.6). Catalysed by phosphoribosylaminoimidazole-succinocarboxamide synthase: A16R_03320.
9) 1-(5'-Phosphoribosyl)-5-amino-4-(N-succinocarboxamide)-imidazole <=> 1-(5'-Phosphoribosyl)-5-amino-4-imidazolecarboxamide. 1-(5'-Phosphoribosyl)-5-amino-4-(N-succinocarboxamide)-imidazole <=> Fumarate + 1-(5'-Phosphoribosyl)-5-amino-4-imidazolecarboxamide (R04559, EC 4.3.2.2). Catalysed by adenylosuccinate lyase: A16R_58370.
10) 1-(5'-Phosphoribosyl)-5-amino-4-imidazolecarboxamide => 1-(5'-Phosphoribosyl)-5-formamido-4-imidazolecarboxamide. 10-Formyltetrahydrofolate + 1-(5'-Phosphoribosyl)-5-amino-4-imidazolecarboxamide <=> Tetrahydrofolate + 1-(5'-Phosphoribosyl)-5-formamido-4-imidazolecarboxamide (R04560, EC 2.1.2.3). Catalysed by phosphoribosylaminoimidazolecarboxamide formyltransferase / IMP cyclohydrolase: A16R_03400.
11) 1-(5'-Phosphoribosyl)-5-formamido-4-imidazolecarboxamide <=> IMP. IMP + H2O <=> 1-(5'-Phosphoribosyl)-5-formamido-4-imidazolecarboxamide (R01127, EC 3.5.4.10). Catalysed by phosphoribosylaminoimidazolecarboxamide formyltransferase / IMP cyclohydrolase: A16R_03400.

Guanine ribonucleotide biosynthesis, IMP => GDP,GTP (module M00050, complete in this genome):
1) IMP => Xanthosine 5'-phosphate. IMP + NAD+ + H2O <=> Xanthosine 5'-phosphate + NADH + H+ (R01130, EC 1.1.1.205). Catalysed by IMP dehydrogenase: A16R_00120.
2) Xanthosine 5'-phosphate => GMP. ATP + Xanthosine 5'-phosphate + Ammonia <=> AMP + Diphosphate + GMP (R01230, EC 6.3.5.2). Catalysed by GMP synthase (glutamine-hydrolysing): A16R_03010. Alternatively: ATP + Xanthosine 5'-phosphate + L-Glutamine + H2O <=> AMP + Diphosphate + GMP + L-Glutamate (R01231, EC 6.3.5.2). Catalysed by GMP synthase (glutamine-hydrolysing): A16R_03010.
3) GMP <=> GDP. ATP + GMP <=> ADP + GDP (R00332, EC 2.7.4.8). Catalysed by guanylate kinase: A16R_40660.
4) GDP <=> GTP. ATP + GDP <=> ADP + GTP (R00330, EC 2.7.4.6). Catalysed by nucleoside-diphosphate kinase: A16R_15970.

Adenine ribonucleotide biosynthesis, IMP => ADP,ATP (module M00049, complete in this genome):
1) IMP => N6-(1,2-Dicarboxyethyl)-AMP. GTP + IMP + L-Aspartate <=> GDP + Orthophosphate + N6-(1,2-Dicarboxyethyl)-AMP (R01135, EC 6.3.4.4). Catalysed by adenylosuccinate synthase: A16R_58060.
2) N6-(1,2-Dicarboxyethyl)-AMP => AMP. N6-(1,2-Dicarboxyethyl)-AMP <=> Fumarate + AMP (R01083, EC 4.3.2.2). Catalysed by adenylosuccinate lyase: A16R_58370.
3) AMP <=> ADP. ATP + AMP <=> 2 ADP (R00127, EC 2.7.4.3). Catalysed by adenylate kinase: A16R_01410.
4) ADP <=> ATP. ATP + NDP <=> ADP + Nucleoside triphosphate (R00331, EC 2.7.4.6). Catalysed by nucleoside-diphosphate kinase: A16R_15970.

Deoxyribonucleotide biosynthesis, ADP/GDP/CDP/UDP => dATP/dGTP/dCTP/dUTP (module M00053, partly present):
1) ADP => dADP. dADP + Thioredoxin disulfide + H2O <=> Thioredoxin + ADP (R02017, EC 1.17.4.1). Catalysed by ribonucleoside-diphosphate reductase beta chain: A16R_14360.
2) dADP <=> dATP. ATP + dADP <=> ADP + dATP (R01137, EC 2.7.4.6). Catalysed by nucleoside-diphosphate kinase: A16R_15970.
3) New starting compound: GDP => dGDP. dGDP + Thioredoxin disulfide + H2O <=> GDP + Thioredoxin (R02019, EC 1.17.4.1). Catalysed by ribonucleoside-diphosphate reductase beta chain: A16R_14360.
4) dGDP <=> dGTP. ATP + dGDP <=> ADP + dGTP (R01857, EC 2.7.4.6). Catalysed by nucleoside-diphosphate kinase: A16R_15970.
5) New starting compound: CDP => dCDP. dCDP + Thioredoxin disulfide + H2O <=> Thioredoxin + CDP (R02024, EC 1.17.4.1). Catalysed by ribonucleoside-diphosphate reductase beta chain: A16R_14360.
6) dCDP => dCTP. ATP + dCDP <=> ADP + dCTP (R02326, EC 2.7.4.6). Catalysed by nucleoside-diphosphate kinase: A16R_15970.
7) New starting compound: UDP => dUDP. dUDP + Thioredoxin disulfide + H2O <=> Thioredoxin + UDP (R02018, EC 1.17.4.1). Catalysed by ribonucleoside-diphosphate reductase beta chain: A16R_14360.
8) dUDP => dUTP. ATP + dUDP <=> ADP + dUTP (R02331, EC 2.7.4.6). Catalysed by nucleoside-diphosphate kinase: A16R_15970.

Adenine ribonucleotide degradation, AMP => Urate (module M00958, partly present):
1) AMP => IMP. Reaction R00181. No gene is listed for this step.
2) IMP => Inosine. IMP + H2O <=> Inosine + Orthophosphate (R01126, EC 3.1.3.5). Catalysed by 5'-nucleotidase: A16R_43750, A16R_52920; 5'-nucleotidase / UDP-sugar diphosphatase: A16R_32330.
3) From the substrate of step 1: AMP => Adenosine. AMP + H2O <=> Adenosine + Orthophosphate (R00183, EC 3.1.3.5). Catalysed by 5'-nucleotidase: A16R_43750, A16R_52920; 5'-nucleotidase / UDP-sugar diphosphatase: A16R_32330.
4) Adenosine => Inosine. Adenosine + H2O <=> Inosine + Ammonia (R01560, EC 3.5.4.4). Catalysed by purine-nucleoside/S-methyl-5'-thioadenosine phosphorylase / adenosine deaminase: A16R_40980.
5) Inosine <=> Hypoxanthine. Inosine + Orthophosphate <=> Hypoxanthine + alpha-D-Ribose 1-phosphate (R01863, EC 2.4.2.1). Catalysed by purine-nucleoside phosphorylase: A16R_43610; purine-nucleoside phosphorylase: A16R_15440; purine-nucleoside/S-methyl-5'-thioadenosine phosphorylase / adenosine deaminase: A16R_40980.
6) Hypoxanthine => Xanthine. Reaction R01768 or R01769. No gene is listed for this step.
7) Xanthine => Urate. Reaction R02103 or R02107. No gene is listed for this step.

Guanine ribonucleotide degradation, GMP => Urate (module M00959, partly present):
1) GMP => Guanosine. GMP + H2O <=> Guanosine + Orthophosphate (R01227, EC 3.1.3.5). Catalysed by 5'-nucleotidase: A16R_43750, A16R_52920; 5'-nucleotidase / UDP-sugar diphosphatase: A16R_32330.
2) Guanosine <=> Guanine. Guanosine + Orthophosphate <=> Guanine + alpha-D-Ribose 1-phosphate (R02147, EC 2.4.2.1). Catalysed by purine-nucleoside phosphorylase: A16R_43610; purine-nucleoside phosphorylase: A16R_15440; purine-nucleoside/S-methyl-5'-thioadenosine phosphorylase / adenosine deaminase: A16R_40980.
3) Guanine => Xanthine. Reaction R01676. No gene is listed for this step.
4) Xanthine => Urate. Reaction R02103 or R02107. No gene is listed for this step.

Further reactions:
* D-Ribose 5-phosphate => 5-Phospho-alpha-D-ribose 1-diphosphate. ATP + D-Ribose 5-phosphate <=> AMP + 5-Phospho-alpha-D-ribose 1-diphosphate (R01049, EC 2.7.6.1). Catalysed by ribose-phosphate pyrophosphokinase: A16R_00550.
* 1-(5'-Phosphoribosyl)-5-amino-4-imidazolecarboxamide <=> 5-Amino-4-imidazolecarboxyamide. 1-(5'-Phosphoribosyl)-5-amino-4-imidazolecarboxamide + Diphosphate <=> 5-Amino-4-imidazolecarboxyamide + 5-Phospho-alpha-D-ribose 1-diphosphate (R04378, EC 2.4.2.7). Catalysed by adenine phosphoribosyltransferase: A16R_61305, A16R_46940.
* Adenine => Hypoxanthine. Adenine + H2O <=> Hypoxanthine + Ammonia (R01244, EC 3.5.4.2). Catalysed by adenine deaminase: A16R_31020.
* Hypoxanthine => IMP. IMP + Diphosphate <=> Hypoxanthine + 5-Phospho-alpha-D-ribose 1-diphosphate (R01132, EC 2.4.2.8). Catalysed by hypoxanthine phosphoribosyltransferase: A16R_00710, A16R_51320.
* Adenine <=> Deoxyadenosine. Deoxyadenosine + Orthophosphate <=> Adenine + 2-Deoxy-D-ribose 1-phosphate (R02557, EC 2.4.2.1). Catalysed by purine-nucleoside phosphorylase: A16R_43610; purine-nucleoside phosphorylase: A16R_15440.
* Deoxyadenosine => dAMP. ATP + Deoxyadenosine <=> ADP + dAMP (R02089, EC 2.7.1.76). Catalysed by deoxyadenosine/deoxycytidine kinase: A16R_00190.
* dAMP <=> dADP. ATP + dAMP <=> ADP + dADP (R01547, EC 2.7.4.3). Catalysed by adenylate kinase: A16R_01410.
* dAMP <=> Deoxyadenosine. dAMP + H2O <=> Deoxyadenosine + Orthophosphate (R02088, EC 3.1.3.5). Catalysed by 5'-nucleotidase: A16R_43750, A16R_52920; 5'-nucleotidase / UDP-sugar diphosphatase: A16R_32330.
* Deoxyinosine <=> Hypoxanthine. Deoxyinosine + Orthophosphate <=> Hypoxanthine + 2-Deoxy-D-ribose 1-phosphate (R02748, EC 2.4.2.1). Catalysed by purine-nucleoside phosphorylase: A16R_43610; purine-nucleoside phosphorylase: A16R_15440.
* AMP <=> Adenine. AMP + Diphosphate <=> Adenine + 5-Phospho-alpha-D-ribose 1-diphosphate (R00190, EC 2.4.2.7). Catalysed by adenine phosphoribosyltransferase: A16R_61305, A16R_46940.
* Inosine => Hypoxanthine. Inosine + H2O <=> Hypoxanthine + D-Ribose (R01770, EC 3.2.2.1). Catalysed by purine nucleosidase: A16R_29630, A16R_54160, A16R_36590.
* Adenosine => Adenine. Adenosine + H2O <=> Adenine + D-Ribose (R01245, EC 3.2.2.1). Catalysed by purine nucleosidase: A16R_29630, A16R_54160, A16R_36590.
* Adenosine <=> Adenine. Adenosine + Orthophosphate <=> Adenine + alpha-D-Ribose 1-phosphate (R01561, EC 2.4.2.1). Catalysed by purine-nucleoside phosphorylase: A16R_43610; purine-nucleoside phosphorylase: A16R_15440; purine-nucleoside/S-methyl-5'-thioadenosine phosphorylase / adenosine deaminase: A16R_40980.
* Xanthine => Xanthosine 5'-phosphate. Xanthosine 5'-phosphate + Diphosphate <=> Xanthine + 5-Phospho-alpha-D-ribose 1-diphosphate (R02142, EC 2.4.2.22, 2.4.2.8). Catalysed by hypoxanthine phosphoribosyltransferase: A16R_00710, A16R_51320; xanthine phosphoribosyltransferase: A16R_16510.
* Xanthosine 5'-phosphate => Xanthosine. Xanthosine 5'-phosphate + H2O <=> Xanthosine + Orthophosphate (R02719, EC 3.1.3.5). Catalysed by 5'-nucleotidase: A16R_43750, A16R_52920; 5'-nucleotidase / UDP-sugar diphosphatase: A16R_32330.
* Xanthosine => Xanthine. Xanthosine + H2O <=> Xanthine + D-Ribose (R02143, EC 3.2.2.1). Catalysed by purine nucleosidase: A16R_29630, A16R_54160, A16R_36590.
* Xanthosine <=> Xanthine. Xanthosine + Orthophosphate <=> Xanthine + alpha-D-Ribose 1-phosphate (R02297, EC 2.4.2.1). Catalysed by purine-nucleoside phosphorylase: A16R_43610; purine-nucleoside phosphorylase: A16R_15440.
* ATP => 3',5'-Cyclic AMP. ATP <=> 3',5'-Cyclic AMP + Diphosphate (R00089, EC 4.6.1.1). Catalysed by anthrax edema toxin adenylate cyclase: A16R_61295.
* ATP => dATP. ATP + Formate <=> dATP + CO2 + H2O (R11634, EC 1.1.98.6). Catalysed by ribonucleoside-triphosphate reductase (formate): A16R_37140.
* GMP => IMP. IMP + Ammonia + NADP+ <=> GMP + NADPH + H+ (R01134, EC 1.7.1.7). Catalysed by GMP reductase: A16R_57910.
* Guanosine => Guanine. Guanosine + H2O <=> Guanine + D-Ribose (R01677, EC 3.2.2.1). Catalysed by purine nucleosidase: A16R_29630, A16R_54160, A16R_36590.
* Guanine => GMP. GMP + Diphosphate <=> Guanine + 5-Phospho-alpha-D-ribose 1-diphosphate (R01229, EC 2.4.2.22, 2.4.2.8). Catalysed by hypoxanthine phosphoribosyltransferase: A16R_00710, A16R_51320; xanthine phosphoribosyltransferase: A16R_16510.
* dGTP => dGMP. dGTP + H2O <=> dGMP + Diphosphate (R01855, EC 3.6.1.-). Catalysed by XTP/dITP diphosphohydrolase: A16R_47720.
* dGMP <=> Deoxyguanosine. dGMP + H2O <=> Deoxyguanosine + Orthophosphate (R01968, EC 3.1.3.5). Catalysed by 5'-nucleotidase: A16R_43750, A16R_52920; 5'-nucleotidase / UDP-sugar diphosphatase: A16R_32330.
* Deoxyguanosine <=> dGMP. ATP + Deoxyguanosine <=> ADP + dGMP (R01967, EC 2.7.1.113). Catalysed by deoxyguanosine kinase: A16R_00200.
* dGMP <=> dGDP. ATP + dGMP <=> ADP + dGDP (R02090, EC 2.7.4.8). Catalysed by guanylate kinase: A16R_40660.
* N6-Succino-2-amino-2'-deoxyadenylate => dZMP. N6-Succino-2-amino-2'-deoxyadenylate <=> dZMP + Fumarate (R12851, EC 4.3.2.2). Catalysed by adenylosuccinate lyase: A16R_58370.
* dZMP => dZDP. dZMP + ATP <=> dZDP + ADP (R12852, EC 2.7.4.8). Catalysed by guanylate kinase: A16R_40660.
* dZDP => dZTP. dZDP + ATP <=> dZTP + ADP (R12853, EC 2.7.4.6). Catalysed by nucleoside-diphosphate kinase: A16R_15970.
* Deoxyguanosine <=> Guanine. Deoxyguanosine + Orthophosphate <=> Guanine + 2-Deoxy-D-ribose 1-phosphate (R01969, EC 2.4.2.1). Catalysed by purine-nucleoside phosphorylase: A16R_43610; purine-nucleoside phosphorylase: A16R_15440.
* GTP => Guanosine 3'-diphosphate 5'-triphosphate. ATP + GTP <=> AMP + Guanosine 3'-diphosphate 5'-triphosphate (R00429, EC 2.7.6.5). Catalysed by GTP diphosphokinase / guanosine-3',5'-bis(diphosphate) 3'-diphosphatase: A16R_46930; GTP pyrophosphokinase: A16R_12800, A16R_46260, A16R_61490.
* Guanosine 3'-diphosphate 5'-triphosphate <=> Guanosine 3',5'-bis(diphosphate). Guanosine 3'-diphosphate 5'-triphosphate + H2O <=> Guanosine 3',5'-bis(diphosphate) + Orthophosphate (R03409, EC 3.6.1.11, 3.6.1.40). Catalysed by exopolyphosphatase / guanosine-5'-triphosphate,3'-diphosphate pyrophosphatase: A16R_42630.
* Guanosine 3',5'-bis(diphosphate) <=> GDP. Guanosine 3',5'-bis(diphosphate) + H2O <=> GDP + Diphosphate (R00336, EC 3.1.7.2). Catalysed by GTP diphosphokinase / guanosine-3',5'-bis(diphosphate) 3'-diphosphatase: A16R_46930.
* GTP => 3',5'-Cyclic GMP. GTP <=> 3',5'-Cyclic GMP + Diphosphate (R00434, EC 4.6.1.1). Catalysed by anthrax edema toxin adenylate cyclase: A16R_61295.
* GTP => dGTP. GTP + Formate <=> dGTP + CO2 + H2O (R11633, EC 1.1.98.6). Catalysed by ribonucleoside-triphosphate reductase (formate): A16R_37140.
* ITP => IDP. ITP + H2O <=> IDP + Orthophosphate (R00719, EC 3.6.1.73). Catalysed by inosine/xanthosine triphosphatase: yjjX (A16R_50010).
* IDP <=> ITP. ATP + IDP <=> ADP + ITP (R00722, EC 2.7.4.6). Catalysed by nucleoside-diphosphate kinase: A16R_15970.
* ITP => IMP. ITP + H2O <=> IMP + Diphosphate (R00720, EC 3.6.1.66). Catalysed by XTP/dITP diphosphohydrolase: A16R_47720.
* ADP-ribose => D-Ribose 5-phosphate. ADP-ribose + H2O <=> AMP + D-Ribose 5-phosphate (R01054, EC 3.6.1.13, 3.6.1.-). Catalysed by ADP-ribose diphosphatase: A16R_43690.
* alpha-D-Ribose 1-phosphate <=> D-Ribose 5-phosphate (R01057, EC 5.4.2.2, 5.4.2.7). Catalysed by phosphoglucomutase: A16R_52360; phosphopentomutase: A16R_43620.
* XTP => Xanthosine 5'-phosphate. XTP + H2O <=> Xanthosine 5'-phosphate + Diphosphate (R02720, EC 3.6.1.66). Catalysed by XTP/dITP diphosphohydrolase: A16R_47720.
* dIDP <=> dITP. ATP + dIDP <=> ADP + dITP (R03530, EC 2.7.4.6). Catalysed by nucleoside-diphosphate kinase: A16R_15970.
* dITP => 2'-Deoxyinosine 5'-phosphate. dITP + H2O <=> 2'-Deoxyinosine 5'-phosphate + Diphosphate (R03531, EC 3.6.1.66). Catalysed by XTP/dITP diphosphohydrolase: A16R_47720.
* 2',3'-Cyclic AMP => 3'-AMP. 2',3'-Cyclic AMP + H2O <=> 3'-AMP (R03537, EC 3.1.4.16). Catalysed by 2',3'-cyclic-nucleotide 2'-phosphodiesterase / 3'-nucleotidase: A16R_38000, cpdB (A16R_43990); 2',3'-cyclic-nucleotide 2'-phosphodiesterase: A16R_39650.
* 3'-AMP => Adenosine. 3'-AMP + H2O <=> Adenosine + Orthophosphate (R01562, EC 3.1.3.6). Catalysed by 2',3'-cyclic-nucleotide 2'-phosphodiesterase / 3'-nucleotidase: A16R_38000, cpdB.
* 2',3'-Cyclic GMP => Guanosine 3'-phosphate. 2',3'-Cyclic GMP + H2O <=> Guanosine 3'-phosphate (R05135, EC 3.1.4.16). Catalysed by 2',3'-cyclic-nucleotide 2'-phosphodiesterase / 3'-nucleotidase: A16R_38000, cpdB; 2',3'-cyclic-nucleotide 2'-phosphodiesterase: A16R_39650.
* Guanosine 3'-phosphate => Guanosine. Guanosine 3'-phosphate + H2O <=> Guanosine + Orthophosphate (R02148, EC 3.1.3.6). Catalysed by 2',3'-cyclic-nucleotide 2'-phosphodiesterase / 3'-nucleotidase: A16R_38000, cpdB.
* Sulfate => Adenylyl sulfate. ATP + Sulfate <=> Diphosphate + Adenylyl sulfate (R00529, EC 2.7.7.4). Catalysed by sulfate adenylyltransferase: A16R_15040.
* Adenylyl sulfate => 3'-Phosphoadenylyl sulfate. ATP + Adenylyl sulfate <=> ADP + 3'-Phosphoadenylyl sulfate (R00509, EC 2.7.1.25). Catalysed by adenylylsulfate kinase: A16R_15050.

Modules complete in this genome:
* De novo purine biosynthesis, PRPP + glutamine => IMP (M00048)
* Adenine ribonucleotide biosynthesis, IMP => ADP,ATP (M00049)
* Guanine ribonucleotide biosynthesis, IMP => GDP,GTP (M00050)
* PRPP biosynthesis, ribose-5P => PRPP (M00005)
